# Lipoic acid metabolism - Sphingomonas sp. J315
KEGG pathway spjn00785
Organism: Sphingomonas sp. J315 (Prokaryotes > Bacteria > Alphaproteobacteria > Sphingomonas)
Genes are placed on KEGG's reference pathway by orthology. The organism may not use every step.
Only part of this genome's gene assignments is listed here.
Class: Metabolism > Metabolism of cofactors and vitamins

## Reactions
- [Protein]-S8-aminomethyldihydrolipoyllysine + Tetrahydrofolate <=> Dihydrolipoylprotein + 5,10-Methylenetetrahydrofolate + Ammonia (R04125, EC 2.1.2.10). Catalysed by glycine cleavage system T protein (aminomethyltransferase): gcvT (LRS08_03045).
